Cardiolipin Biosynthesis CL(13:0/i-15:0/16:0/17:0) (SMP0272135)

Organism: Mus musculus
Category: Metabolite Pathway / Metabolic

Description
Cardiolipin (CL) is an important component of the inner mitochondrial membrane where it constitutes about 20% of the total lipid composition. It is essential for the optimal function of numerous enzymes that are involved in mitochondrial energy metabolism (Wikipedia). Cardiolipin biosynthesis occurs mainly in the mitochondria, but there also exists an alternative synthesis route for CDP-diacylglycerol that takes place in the endoplasmic reticulum. This second route may supplement this pathway. All membrane-localized enzymes are coloured dark green in the image. First, dihydroxyacetone phosphate (or glycerone phosphate) from glycolysis is used by the cytosolic enzyme glycerol-3-phosphate dehydrogenase [NAD(+)] to synthesize sn-glycerol 3-phosphate. Second, the mitochondrial outer membrane enzyme glycerol-3-phosphate acyltransferase esterifies an acyl-group to the sn-1 position of sn-glycerol 3-phosphate to form 1-acyl-sn-glycerol 3-phosphate (lysophosphatidic acid or LPA). Third, the enzyme 1-acyl-sn-glycerol-3-phosphate acyltransferase converts LPA into phosphatidic acid (PA or 1,2-diacyl-sn-glycerol 3-phosphate) by esterifying an acyl-group to the sn-2 position of the glycerol backbone. PA is then transferred to the inner mitochondrial membrane to continue cardiolipin synthesis. Fourth, magnesium-dependent phosphatidate cytidylyltransferase catalyzes the conversion of PA into CDP-diacylglycerol. Fifth, CDP-diacylglycerol--glycerol-3-phosphate 3-phosphatidyltransferase synthesizes phosphatidylglycerophosphate (PGP). Sixth, phosphatidylglycerophosphatase and protein-tyrosine phosphatase dephosphorylates PGP to form phosphatidylglycerol (PG). Last, cardiolipin synthase catalyzes the synthesis of cardiolipin by transferring a phosphatidyl group from a second CDP-diacylglycerol to PG. It requires a divalent metal cation cofactor.

References
PMID 3027100, PMID 3755721, PMID 3015943, PMID 1721057, PMID 16682971, PMID 16141072